L-methionine salvage from L-homocysteine in an organism or community that the file does not name
Subsystem of B_producta (DriesClose/Validation-PaRMMoSaHN), a genome-scale metabolic model of an organism or community that the file does not name. It holds 3 reactions and 1 gene.

reaction | equation | compartment | EC | gene rule | PMID
5-Methyltetrahydrofolate:L-homocysteine S-methyltransferase | Homocysteine + 5-Methyltetrahydrofolate => L-Methionine + Tetrahydrofolate | cytosol | 2.1.1.13 | - | -
Trimethylaminoacetate:L-homosysteine S-methyltransferase | Homocysteine + BET => L-Methionine + Dimethylglycine | cytosol | 2.1.1.5 | OCPOBL_22875 | -
5-methyltetrahydropteroyltri-L-glutamate:L-selenohomocysteine Se-methyltransferase | 5-Methyltetrahydropteroyltri-L-glutamate + Selenohomocysteine <=> Tetrahydropteroyltri-L-glutamate + Selenomethionine | cytosol | 2.1.1.13 | - | -